# Carbon fixation in photosynthetic organisms - Psychrobacter sp. KH172YL61
KEGG pathway pky00710
Organism: Psychrobacter sp. KH172YL61 (Prokaryotes > Bacteria > other Gammaproteobacteria > Psychrobacter)
Projected from a reference pathway through KEGG orthologs, so not all of it need apply to this organism.
Class: Metabolism > Energy metabolism

Reductive pentose phosphate cycle (Calvin cycle) (module M00165, partly present)
Step 1: CO2 + D-Ribulose 1,5-bisphosphate => 3-Phospho-D-glycerate. Reaction R00024. No gene is listed for this step.
Step 2: 3-Phospho-D-glycerate => 3-Phospho-D-glyceroyl phosphate. ATP + 3-Phospho-D-glycerate <=> ADP + 3-Phospho-D-glyceroyl phosphate (R01512, EC 2.7.2.3). Catalysed by phosphoglycerate kinase: pgk (PKHYL_12300).
Step 3: 3-Phospho-D-glyceroyl phosphate => D-Glyceraldehyde 3-phosphate. D-Glyceraldehyde 3-phosphate + Orthophosphate + NAD+ <=> 3-Phospho-D-glyceroyl phosphate + NADH + H+ (R01061, EC 1.2.1.12). Catalysed by glyceraldehyde 3-phosphate dehydrogenase (phosphorylating): epD (PKHYL_09780), PKHYL_28170.
Step 4: D-Glyceraldehyde 3-phosphate <=> Glycerone phosphate (R01015, EC 5.3.1.1). Catalysed by triosephosphate isomerase (TIM): tpiA (PKHYL_01120).
Step 5: D-Glyceraldehyde 3-phosphate + Glycerone phosphate => D-Fructose 1,6-bisphosphate. D-Fructose 1,6-bisphosphate <=> Glycerone phosphate + D-Glyceraldehyde 3-phosphate (R01068, EC 4.1.2.13). Catalysed by fructose-bisphosphate aldolase, class I: PKHYL_01420; fructose-bisphosphate aldolase, class II: fba (PKHYL_12320).
Step 6: D-Fructose 1,6-bisphosphate => D-Fructose 6-phosphate. D-Fructose 1,6-bisphosphate + H2O <=> D-Fructose 6-phosphate + Orthophosphate (R00762, EC 3.1.3.11). Catalysed by fructose-1,6-bisphosphatase I: fbp (PKHYL_31760).
Step 7: D-Fructose 6-phosphate + D-Glyceraldehyde 3-phosphate => D-Erythrose 4-phosphate + D-Xylulose 5-phosphate. Reaction R01067. No gene is listed for this step.
Step 8: D-Erythrose 4-phosphate + Glycerone phosphate => Sedoheptulose 1,7-bisphosphate. Sedoheptulose 1,7-bisphosphate <=> Glycerone phosphate + D-Erythrose 4-phosphate (R01829, EC 4.1.2.13). Catalysed by fructose-bisphosphate aldolase, class I: PKHYL_01420; fructose-bisphosphate aldolase, class II: fba.
Step 9: From the product of step 7: D-Erythrose 4-phosphate + D-Fructose 6-phosphate => Sedoheptulose 7-phosphate + D-Glyceraldehyde 3-phosphate. Reaction R08575. No gene is listed for this step.
Step 10: From the product of step 8: Sedoheptulose 1,7-bisphosphate => Sedoheptulose 7-phosphate. Reaction R01845. No gene is listed for this step.
Step 11: Sedoheptulose 7-phosphate + D-Glyceraldehyde 3-phosphate => D-Ribose 5-phosphate + D-Xylulose 5-phosphate. Reaction R01641. No gene is listed for this step.
Step 12: D-Ribose 5-phosphate <=> D-Ribulose 5-phosphate (R01056, EC 5.3.1.6). Catalysed by ribose 5-phosphate isomerase A: rpiA (PKHYL_18090).
Step 13: From the product of step 11: D-Xylulose 5-phosphate => D-Ribulose 5-phosphate. D-Ribulose 5-phosphate <=> D-Xylulose 5-phosphate (R01529, EC 5.1.3.1). Catalysed by ribulose-phosphate 3-epimerase: rpe (PKHYL_32980).
Step 14: D-Ribulose 5-phosphate => D-Ribulose 1,5-bisphosphate. Reaction R01523. No gene is listed for this step.

Further reactions
- Oxaloacetate => (S)-Malate. (S)-Malate + NAD+ <=> Oxaloacetate + NADH + H+ (R00342, EC 1.1.1.37). Catalysed by malate dehydrogenase: mdh (PKHYL_33690).
- (S)-Malate <=> Pyruvate + CO2. (S)-Malate + NADP+ <=> Pyruvate + CO2 + NADPH + H+ (R00216, EC 1.1.1.40). Catalysed by malate dehydrogenase (oxaloacetate-decarboxylating)(NADP+): maeB (PKHYL_16760).
